Cardiolipin Biosynthesis CL(i-12:0/a-13:0/a-17:0/i-24:0) (SMP0049517, PW050425)

Organism: Homo sapiens
Category: Disease

Description
Cardiolipin (CL) is an important component of the inner mitochondrial membrane where it constitutes about 20% of the total lipid composition. It is essential for the optimal function of numerous enzymes that are involved in mitochondrial energy metabolism. (Wikipedia) Cardiolipin biosynthesis occurs mainly in the mitochondria, but there also exists an alternative synthesis route for CDP-diacylglycerol that takes place in the endoplasmic reticulum. This second route may supplement this pathway. All membrane-localized enzymes are coloured dark green in the image. First, dihydroxyacetone phosphate (or glycerone phosphate) from glycolysis is used by the cytosolic enzyme glycerol-3-phosphate dehydrogenase [NAD(+)] to synthesize sn-glycerol 3-phosphate. Second, the mitochondrial outer membrane enzyme glycerol-3-phosphate acyltransferase esterifies an acyl-group to the sn-1 position of sn-glycerol 3-phosphate to form 1-acyl-sn-glycerol 3-phosphate (lysophosphatidic acid or LPA). Third, the enzyme 1-acyl-sn-glycerol-3-phosphate acyltransferase converts LPA into phosphatidic acid (PA or 1,2-diacyl-sn-glycerol 3-phosphate) by esterifying an acyl-group to the sn-2 position of the glycerol backbone. PA is then transferred to the inner mitochondrial membrane to continue cardiolipin synthesis. Fourth, magnesium-dependent phosphatidate cytidylyltransferase catalyzes the conversion of PA into CDP-diacylglycerol. Fifth, CDP-diacylglycerol--glycerol-3-phosphate 3-phosphatidyltransferase synthesizes phosphatidylglycerophosphate (PGP). Sixth, phosphatidylglycerophosphatase and protein-tyrosine phosphatase dephosphorylates PGP to form phosphatidylglycerol (PG). Last, cardiolipin synthase catalyzes the synthesis of cardiolipin by transferring a phosphatidyl group from a second CDP-diacylglycerol to PG. It requires a divalent metal cation cofactor. Newly synthesized cardiolipins undergo remodeling, a process carried out by the enzyme tafazzin. A mutated tafazzin gene disrupts this post-synthetic remodeling and causes Barth syndrome (BTHS), an X-linked human disease (PMID: 16973164). BTHS patients seem to lack acyl specificity and consequently, many potential cardiolipin species can exist (PMID: 16226238).

Steps
1. NADH + Dihydroxyacetone phosphate + Hydrogen Ion => NAD + Glycerol 3-phosphate; catalyst: Glycerol-3-phosphate dehydrogenase [NAD(+)], cytoplasmic (GPD1)
2. Isododecanoyl-CoA + Glycerol 3-phosphate => Coenzyme A + LPA(i-12:0/0:0); catalyst: Glycerol-3-phosphate acyltransferase 1, mitochondrial (GPAM)
3. LPA(i-12:0/0:0) + Anteisotridecanoyl-CoA => Coenzyme A + PA(i-12:0/a-13:0); catalyst: 1-acyl-sn-glycerol-3-phosphate acyltransferase epsilon (AGPAT5)
4. Cytidine triphosphate + PA(i-12:0/a-13:0) => CDP-DG(i-12:0/a-13:0) + Pyrophosphate; catalyst: Phosphatidate cytidylyltransferase 2 (CDS2); EC 2.7.7.41
5. CDP-DG(i-12:0/a-13:0) + Glycerol 3-phosphate => Cytidine monophosphate + PGP(i-12:0/a-13:0); catalyst: CDP-diacylglycerol--glycerol-3-phosphate 3-phosphatidyltransferase, mitochondrial (PGS1); EC 2.7.8.5
6. Water + PGP(i-12:0/a-13:0) => PG(i-12:0/a-13:0) + Phosphate; catalyst: Phosphatidylglycerophosphatase and protein-tyrosine phosphatase 1 (PTPMT1)
7. CDP-DG(a-17:0/i-24:0) + PG(i-12:0/a-13:0) => Cytidine monophosphate + CL(i-12:0/a-13:0/a-17:0/i-24:0); catalyst: Cardiolipin synthase (CRLS1)

Linked pathways
Glycolysis via Dihydroxyacetone phosphate

Proteins
Phosphatidate cytidylyltransferase 2 (CDS2, O95674); Cardiolipin synthase (CRLS1, Q9UJA2); CDP-diacylglycerol--glycerol-3-phosphate 3-phosphatidyltransferase, mitochondrial (PGS1, Q32NB8); Glycerol-3-phosphate acyltransferase 1, mitochondrial (GPAM, Q9HCL2); Glycerol-3-phosphate dehydrogenase [NAD(+)], cytoplasmic (GPD1, P21695); Phosphatidylglycerophosphatase and protein-tyrosine phosphatase 1 (PTPMT1, Q8WUK0); 1-acyl-sn-glycerol-3-phosphate acyltransferase epsilon (AGPAT5, Q9NUQ2)

Metabolites
Anteisotridecanoyl-CoA; CDP-DG(a-17:0/i-24:0); CDP-DG(i-12:0/a-13:0); CL(i-12:0/a-13:0/a-17:0/i-24:0); Coenzyme A; Cytidine monophosphate; Cytidine triphosphate; Dihydroxyacetone phosphate; Glycerol 3-phosphate; Hydrogen Ion; Isododecanoyl-CoA; LPA(i-12:0/0:0); NAD; NADH; PA(i-12:0/a-13:0); PG(i-12:0/a-13:0); PGP(i-12:0/a-13:0); Phosphate; Pyrophosphate; Water

References
PMID 16678169, PMID 21173190, PMID 22409430, PMID 18238778, PMID 16460752, PMID 24549054, PMID 7772607, PMID 14702039, PMID 17974005